Pathway: Metabolic pathways - Homarus americanus (American lobster) (part 3 of 10)
KEGG pathway hame01100
Organism: Homarus americanus (American lobster) (Eukaryotes > Animals > other Arthropods > Crustaceans)
Projected from a reference pathway through KEGG orthologs, so not all of it need apply to this organism.

## Purine degradation, xanthine => urea (module M00546, complete in this genome)
2) Urate <=> 5-Hydroxyisourate. Urate + Oxygen + H2O <=> 5-Hydroxyisourate + Hydrogen peroxide (R02106, EC 1.7.3.3). Catalysed by urate oxidase: Uro (121861661).
3) 5-Hydroxyisourate <=> 5-Hydroxy-2-oxo-4-ureido-2,5-dihydro-1H-imidazole-5-carboxylate. 5-Hydroxyisourate + H2O <=> 5-Hydroxy-2-oxo-4-ureido-2,5-dihydro-1H-imidazole-5-carboxylate (R06601, EC 3.5.2.17). Catalysed by 5-hydroxyisourate hydrolase: 121863523.
4) 5-Hydroxy-2-oxo-4-ureido-2,5-dihydro-1H-imidazole-5-carboxylate <=> (S)-Allantoin. 5-Hydroxy-2-oxo-4-ureido-2,5-dihydro-1H-imidazole-5-carboxylate <=> (S)-Allantoin + CO2 (R06604, EC 4.1.1.97). Catalysed by 2-oxo-4-hydroxy-4-carboxy-5-ureidoimidazoline decarboxylase: 121878161.
5) (S)-Allantoin <=> Allantoate. (S)-Allantoin + H2O <=> Allantoate (R02425, EC 3.5.2.5). Catalysed by allantoinase: 121880067.
6) Allantoate <=> Urea. Allantoate + H2O <=> (S)-Ureidoglycolate + Urea (R02422, EC 3.5.3.4). Catalysed by allantoicase: 121861014.

## Pyrimidine degradation, uracil => beta-alanine, thymine => 3-aminoisobutanoate (module M00046, complete in this genome)
1) Uracil <=> 5,6-Dihydrouracil. 5,6-Dihydrouracil + NADP+ <=> Uracil + NADPH + H+ (R00978, EC 1.3.1.2). Catalysed by dihydropyrimidine dehydrogenase (NADP+): su(r) (121868183).
2) 5,6-Dihydrouracil <=> 3-Ureidopropionate. 5,6-Dihydrouracil + H2O <=> 3-Ureidopropionate (R02269, EC 3.5.2.2). Catalysed by dihydropyrimidinase: CRMP (121871233).
3) 3-Ureidopropionate <=> beta-Alanine. 3-Ureidopropionate + H2O <=> beta-Alanine + CO2 + Ammonia (R00905, EC 3.5.1.6). Catalysed by beta-ureidopropionase: 121862249.
4) New starting compound: Thymine <=> (R)-5,6-Dihydrothymine. (R)-5,6-Dihydrothymine + NADP+ <=> Thymine + NADPH + H+ (R01415, EC 1.3.1.2). Catalysed by dihydropyrimidine dehydrogenase (NADP+): su(r).
5) (R)-5,6-Dihydrothymine <=> (R)-3-Ureidoisobutyrate. (R)-5,6-Dihydrothymine + H2O <=> (R)-3-Ureidoisobutyrate (R03055, EC 3.5.2.2). Catalysed by dihydropyrimidinase: CRMP.
6) (R)-3-Ureidoisobutyrate <=> (R)-3-Amino-2-methylpropanoate. (R)-3-Ureidoisobutyrate + H2O <=> (R)-3-Amino-2-methylpropanoate + CO2 + Ammonia (R04666, EC 3.5.1.6). Catalysed by beta-ureidopropionase: 121862249.

## Tetrahydrobiopterin biosynthesis, GTP => BH4 (module M00842, complete in this genome)
1) GTP <=> Formamidopyrimidine nucleoside triphosphate. GTP + H2O <=> Formamidopyrimidine nucleoside triphosphate (R00428, EC 3.5.4.16). Catalysed by GTP cyclohydrolase IA: 121863431, Pu (121869633).
2) Formamidopyrimidine nucleoside triphosphate <=> 2,5-Diaminopyrimidine nucleoside triphosphate. Formamidopyrimidine nucleoside triphosphate + H2O <=> 2,5-Diaminopyrimidine nucleoside triphosphate + Formate (R05046, EC 3.5.4.16). Catalysed by GTP cyclohydrolase IA: 121863431, Pu.
3) 2,5-Diaminopyrimidine nucleoside triphosphate <=> 2,5-Diamino-6-(5'-triphosphoryl-3',4'-trihydroxy-2'-oxopentyl)-amino-4-oxopyrimidine (R05048, EC 3.5.4.16). Catalysed by GTP cyclohydrolase IA: 121863431, Pu.
4) 2,5-Diamino-6-(5'-triphosphoryl-3',4'-trihydroxy-2'-oxopentyl)-amino-4-oxopyrimidine <=> 7,8-Dihydroneopterin 3'-triphosphate. 7,8-Dihydroneopterin 3'-triphosphate + H2O <=> 2,5-Diamino-6-(5'-triphosphoryl-3',4'-trihydroxy-2'-oxopentyl)-amino-4-oxopyrimidine (R04639, EC 3.5.4.16). Catalysed by GTP cyclohydrolase IA: 121863431, Pu.
5) 7,8-Dihydroneopterin 3'-triphosphate <=> 6-Pyruvoyltetrahydropterin. 7,8-Dihydroneopterin 3'-triphosphate <=> 6-Pyruvoyltetrahydropterin + Triphosphate (R04286, EC 4.2.3.12). Catalysed by 6-pyruvoyltetrahydropterin/6-carboxytetrahydropterin synthase: purple (121879743).
6) 6-Pyruvoyltetrahydropterin <=> Tetrahydrobiopterin. Tetrahydrobiopterin + 2 NADP+ <=> 6-Pyruvoyltetrahydropterin + 2 NADPH + 2 H+ (R08208, EC 1.1.1.153). Catalysed by sepiapterin reductase: 121879652.

## Pyrimidine deoxyribonucleotide biosynthesis, UDP => dTTP (module M00938, complete in this genome)
1) UDP <=> dUDP. Reaction R02018 (121859548, 121864151, RnrS), as in step 7 of module M00053.
2) dUDP <=> dUTP. Reaction R02331 (121853170, nmdyn-D7, 121870000, 121875207), as in step 8 of module M00053.
3) dUTP <=> dUMP. dUTP + H2O <=> dUMP + Diphosphate (R02100, EC 3.6.1.23). Catalysed by dUTP diphosphatase: 121857998, 121858126, 121860986, 121864918, 121864926, 121865836, 121866089, 121867511, 121867633.
4) dUMP <=> dTMP. dUMP + 5,10-Methylenetetrahydrofolate <=> Dihydrofolate + dTMP (R02101, EC 2.1.1.45). Catalysed by thymidylate synthase: 121866411.
5) dTMP <=> dTDP. ATP + dTMP <=> ADP + dTDP (R02094, EC 2.7.4.9). Catalysed by dTMP kinase: 121864889, 121874650.
6) dTDP <=> dTTP. ATP + dTDP <=> ADP + dTTP (R02093, EC 2.7.4.6). Catalysed by nucleoside-diphosphate kinase: 121853170, nmdyn-D7, 121870000, 121875207.

## Guanine ribonucleotide biosynthesis, IMP => GDP,GTP (module M00050, complete in this genome)
1) IMP <=> Xanthosine 5'-phosphate. IMP + NAD+ + H2O <=> Xanthosine 5'-phosphate + NADH + H+ (R01130, EC 1.1.1.205). Catalysed by IMP dehydrogenase: ras (121873696).
2) Xanthosine 5'-phosphate <=> GMP. ATP + Xanthosine 5'-phosphate + Ammonia <=> AMP + Diphosphate + GMP (R01230, EC 6.3.5.2). Catalysed by GMP synthase (glutamine-hydrolysing): bur (121872986). Alternatively: ATP + Xanthosine 5'-phosphate + L-Glutamine + H2O <=> AMP + Diphosphate + GMP + L-Glutamate (R01231, EC 6.3.5.2). Catalysed by GMP synthase (glutamine-hydrolysing): bur.
3) GMP <=> GDP. ATP + GMP <=> ADP + GDP (R00332, EC 2.7.4.8). Catalysed by guanylate kinase: 121855469.
4) GDP <=> GTP. ATP + GDP <=> ADP + GTP (R00330, EC 2.7.4.6). Catalysed by nucleoside-diphosphate kinase: 121853170, nmdyn-D7, 121870000, 121875207.

## Pyrimidine ribonucleotide biosynthesis, UMP => UDP/UTP,CDP/CTP (module M00052, complete in this genome)
1) UMP <=> UDP. ATP + UMP <=> ADP + UDP (R00158, EC 2.7.4.14). Catalysed by UMP-CMP kinase: Dak1 (121857762).
2) UDP <=> UTP. ATP + UDP <=> ADP + UTP (R00156, EC 2.7.4.6). Catalysed by nucleoside-diphosphate kinase: 121853170, nmdyn-D7, 121870000, 121875207.
3) UTP <=> CTP. ATP + UTP + Ammonia <=> ADP + Orthophosphate + CTP (R00571, EC 6.3.4.2). Catalysed by CTP synthase: Ctps (121869992). Alternatively: ATP + UTP + L-Glutamine + H2O <=> ADP + Orthophosphate + CTP + L-Glutamate (R00573, EC 6.3.4.2). Catalysed by CTP synthase: Ctps.
4) CTP <=> CDP. ATP + CDP <=> ADP + CTP (R00570, EC 2.7.4.6). Catalysed by nucleoside-diphosphate kinase: 121853170, nmdyn-D7, 121870000, 121875207.

## C1-unit interconversion, eukaryotes (module M00141, complete in this genome)
1) Tetrahydrofolate <=> 5,10-Methylenetetrahydrofolate. 5,10-Methylenetetrahydrofolate + Glycine + H2O <=> Tetrahydrofolate + L-Serine (R00945, EC 2.1.2.1). Catalysed by glycine hydroxymethyltransferase: 121853342, Shmt (121857137).
2) 5,10-Methylenetetrahydrofolate <=> 5,10-Methenyltetrahydrofolate. 5,10-Methylenetetrahydrofolate + NADP+ <=> 5,10-Methenyltetrahydrofolate + NADPH (R01220, EC 1.5.1.5). Catalysed by methylenetetrahydrofolate dehydrogenase (NADP+) / methenyltetrahydrofolate cyclohydrolase / formyltetrahydrofolate synthetase: pug (121865049). Alternatively: 5,10-Methylenetetrahydrofolate + NAD+ <=> 5,10-Methenyltetrahydrofolate + NADH (R01218, EC 1.5.1.15). Catalysed by methylenetetrahydrofolate dehydrogenase(NAD+) / 5,10-methenyltetrahydrofolate cyclohydrolase: Nmdmc (121861094).
3) 5,10-Methenyltetrahydrofolate <=> 10-Formyltetrahydrofolate. 5,10-Methenyltetrahydrofolate + H2O <=> 10-Formyltetrahydrofolate + H+ (R01655, EC 3.5.4.9). Catalysed by methylenetetrahydrofolate dehydrogenase (NADP+) / methenyltetrahydrofolate cyclohydrolase / formyltetrahydrofolate synthetase: pug; methylenetetrahydrofolate dehydrogenase(NAD+) / 5,10-methenyltetrahydrofolate cyclohydrolase: Nmdmc.
4) 10-Formyltetrahydrofolate <=> Tetrahydrofolate. Tetrahydrofolate + Formate + ATP <=> ADP + Orthophosphate + 10-Formyltetrahydrofolate (R00943, EC 6.3.4.3). Catalysed by methylenetetrahydrofolate dehydrogenase (NADP+) / methenyltetrahydrofolate cyclohydrolase / formyltetrahydrofolate synthetase: pug.

## Tyrosine degradation, tyrosine => homogentisate (module M00044, complete in this genome)
1) L-Tyrosine <=> 3-(4-Hydroxyphenyl)pyruvate. L-Tyrosine + 2-Oxoglutarate <=> 3-(4-Hydroxyphenyl)pyruvate + L-Glutamate (R00734, EC 2.6.1.1, 2.6.1.5). Catalysed by tyrosine aminotransferase: 121859416; aspartate aminotransferase, cytoplasmic: Got1 (121870804); aspartate aminotransferase, mitochondrial: Got2 (121872056).
2) 3-(4-Hydroxyphenyl)pyruvate <=> Homogentisate. 3-(4-Hydroxyphenyl)pyruvate + Oxygen <=> Homogentisate + CO2 (R02521, EC 1.13.11.27). Catalysed by 4-hydroxyphenylpyruvate dioxygenase: 121864975.
3) Homogentisate <=> 4-Maleylacetoacetate. Homogentisate + Oxygen <=> 4-Maleylacetoacetate (R02519, EC 1.13.11.5). Catalysed by homogentisate 1,2-dioxygenase: hgo (121859292).
4) 4-Maleylacetoacetate <=> 4-Fumarylacetoacetate (R03181, EC 5.2.1.2). Catalysed by maleylacetoacetate isomerase: 121864748.
5) 4-Fumarylacetoacetate <=> Acetoacetate + Fumarate. Acetoacetate + Fumarate <=> 4-Fumarylacetoacetate + H2O (R01364, EC 3.7.1.2). Catalysed by fumarylacetoacetase: Faa (121862281).

## Coenzyme A biosynthesis, pantothenate => CoA (module M00120, complete in this genome)
1) Pantothenate <=> D-4'-Phosphopantothenate. ATP + Pantothenate <=> ADP + D-4'-Phosphopantothenate (R03018, EC 2.7.1.33). Catalysed by type II pantothenate kinase: fbl (121856223).
2) D-4'-Phosphopantothenate <=> (R)-4'-Phosphopantothenoyl-L-cysteine. ATP + D-4'-Phosphopantothenate + L-Cysteine <=> AMP + Diphosphate + (R)-4'-Phosphopantothenoyl-L-cysteine (R04230, EC 6.3.2.51). Catalysed by phosphopantothenate---cysteine ligase (ATP): Ppcs (121867384).
3) (R)-4'-Phosphopantothenoyl-L-cysteine <=> Pantetheine 4'-phosphate. (R)-4'-Phosphopantothenoyl-L-cysteine <=> Pantetheine 4'-phosphate + CO2 (R03269, EC 4.1.1.36). Catalysed by phosphopantothenoylcysteine decarboxylase: Ppcdc (121855238).
4) Pantetheine 4'-phosphate <=> Dephospho-CoA. ATP + Pantetheine 4'-phosphate <=> Diphosphate + Dephospho-CoA (R03035, EC 2.7.7.3). Catalysed by phosphopantetheine adenylyltransferase / dephospho-CoA kinase: Ppat-Dpck (121857896).
5) Dephospho-CoA <=> CoA. ATP + Dephospho-CoA <=> ADP + CoA (R00130, EC 2.7.1.24). Catalysed by phosphopantetheine adenylyltransferase / dephospho-CoA kinase: Ppat-Dpck.

## Sphingosine biosynthesis (module M00099, complete in this genome)
1) Palmitoyl-CoA <=> 3-Dehydrosphinganine. Palmitoyl-CoA + L-Serine <=> 3-Dehydrosphinganine + CoA + CO2 (R01281, EC 2.3.1.50). Catalysed by serine palmitoyltransferase: lace (121868838), Spt-I (121872708).
2) 3-Dehydrosphinganine <=> Sphinganine. Sphinganine + NADP+ <=> 3-Dehydrosphinganine + NADPH + H+ (R02978, EC 1.1.1.102). Catalysed by 3-dehydrosphinganine reductase: Kdsr (121869586).
3) Sphinganine <=> Dihydroceramide. Acyl-CoA + Sphinganine <=> CoA + Dihydroceramide (R06517, EC 2.3.1.291). Catalysed by sphingoid base N-palmitoyltransferase: 121877662, 121877663, 121880097, 121880098, 121880198.
4) Dihydroceramide <=> N-Acylsphingosine. Dihydroceramide + 2 Ferrocytochrome b5 + Oxygen + 2 H+ <=> N-Acylsphingosine + 2 Ferricytochrome b5 + 2 H2O (R06519, EC 1.14.19.17). Catalysed by sphingolipid 4-desaturase/C4-monooxygenase: ifc (121856263).
5) N-Acylsphingosine <=> Sphingosine. N-Acylsphingosine + H2O <=> Fatty acid + Sphingosine (R01494, EC 3.5.1.23). Catalysed by alkaline ceramidase: bwa (121873024); acid ceramidase: 121869555, 121869657; neutral ceramidase: CDase (121873849).

## N-glycan precursor trimming (module M00073, complete in this genome)
1) (Glc)3 (GlcNAc)2 (Man)9 (Asn)1 <=> (Glc)2 (GlcNAc)2 (Man)9 (Asn)1. H2O + G00009 <=> beta-D-Glucose + G00171 (R05979, EC 3.2.1.106). Catalysed by mannosyl-oligosaccharide glucosidase: GCS1 (121873302).
2) (Glc)2 (GlcNAc)2 (Man)9 (Asn)1 <=> (Glc)1 (GlcNAc)2 (Man)9 (Asn)1. H2O + G00171 <=> D-Glucose + G00010 (R05980, EC 3.2.1.207). Catalysed by mannosyl-oligosaccharide alpha-1,3-glucosidase: GCS2alpha (121854695).
3) (Glc)1 (GlcNAc)2 (Man)9 (Asn)1 <=> (GlcNAc)2 (Man)9 (Asn)1. H2O + G00010 <=> D-Glucose + G00011 (R05981, EC 3.2.1.207). Catalysed by mannosyl-oligosaccharide alpha-1,3-glucosidase: GCS2alpha.
4) (GlcNAc)2 (Man)9 (Asn)1 <=> (GlcNAc)2 (Man)8 (Asn)1. H2O + G00011 <=> D-Mannose + G10694 (R06722, EC 3.2.1.209). Catalysed by endoplasmic reticulum Man9GlcNAc2 1,2-alpha-mannosidase: 121860164, 121875029.
5) (GlcNAc)2 (Man)8 (Asn)1 <=> (GlcNAc)2 (Man)5 (Asn)1. G10694 + 3 H2O <=> G00012 + 3 D-Mannose (R12479, EC 3.2.1.113). Catalysed by mannosyl-oligosaccharide alpha-1,2-mannosidase: alpha-Man-Ia (121871902).

## Keratan sulfate degradation (module M00079, complete in this genome)
1) Keratan sulfate <=> (Gal)2 (GlcNAc)2 (S)3. Reaction R07805. No gene is listed for this step.
2) (Gal)2 (GlcNAc)2 (S)3 <=> (Gal)2 (GlcNAc)2 (S)2. G01945 + H2O <=> G01977 + Sulfate (R07806, EC 3.1.6.4). Catalysed by N-acetylgalactosamine-6-sulfatase: 121873258.
3) (Gal)2 (GlcNAc)2 (S)2 <=> (Gal)1 (GlcNAc)2 (S)2. G01977 + H2O <=> G13073 + D-Galactose (R07807, EC 3.2.1.23). Catalysed by beta-galactosidase: 121867758, 121869493.
4) (Gal)1 (GlcNAc)2 (S)2 <=> (Gal)1 (GlcNAc)2 (S)1. G13073 + H2O <=> G13074 + Sulfate (R07808, EC 3.1.6.14). Catalysed by N-acetylglucosamine-6-sulfatase: 121868439.
5) (Gal)1 (GlcNAc)2 (S)1 <=> (Gal)1 (GlcNAc)1 (S)1. G13074 + H2O <=> G01391 + N-Acetyl-D-glucosamine (R07809, EC 3.2.1.52). Catalysed by hexosaminidase: 121856834, 121867980, 121867981, 121868523, 121868524, 121876767, 121876768, 121876769, 121878084.
  Alternative to steps 4-5: (Gal)1 (GlcNAc)2 (S)2 <=> (Gal)1 (GlcNAc)1 (S)1. G13073 + H2O <=> G01391 + N-Acetyl-D-glucosamine 6-sulfate (R07810, EC 3.2.1.52). Catalysed by hexosaminidase: 121856834, 121867980, 121867981, 121868523, 121868524, 121876767, 121876768, 121876769, 121878084.

## Guanine ribonucleotide degradation, GMP => Urate (module M00959, complete in this genome)
1) GMP <=> Guanosine. GMP + H2O <=> Guanosine + Orthophosphate (R01227, EC 3.1.3.5). Catalysed by 5'-nucleotidase: Nt5b, 121876408; 5'-nucleotidase: 121859533.
2) Guanosine <=> Guanine. Guanosine + Orthophosphate <=> Guanine + alpha-D-Ribose 1-phosphate (R02147, EC 2.4.2.1). Catalysed by purine-nucleoside phosphorylase: 121869062.
3) Guanine <=> Xanthine. Guanine + H2O <=> Xanthine + Ammonia (R01676, EC 3.5.4.3). Catalysed by guanine deaminase: 121855396, 121863723.
4) Xanthine <=> Urate. Reaction R02103 (ry, 121863052, 121873153), as in step 7 of module M00958. Alternatively: Reaction R02107 (ry, 121863052, 121873153), as in step 7 of module M00958.

## Methionine degradation (module M00035, complete in this genome)
1) L-Methionine <=> S-Adenosyl-L-methionine. Reaction R00177 (121867230, Sam-S), as in step 1 of module M00034.
2) S-Adenosyl-L-methionine <=> S-Adenosyl-L-homocysteine. S-Adenosyl-L-methionine + DNA cytosine <=> S-Adenosyl-L-homocysteine + 5-Methylcytosine in DNA (R04858, EC 2.1.1.37). Catalysed by DNA (cytosine-5)-methyltransferase 1: 121865192; DNA (cytosine-5)-methyltransferase 3: 121855737.
3) S-Adenosyl-L-homocysteine <=> L-Homocysteine. S-Adenosyl-L-homocysteine + H2O <=> Adenosine + L-Homocysteine (R00192, EC 3.13.2.1). Catalysed by adenosylhomocysteinase: 121858195, Ahcy (121878932).
4) L-Serine + L-Homocysteine <=> L-Cystathionine. L-Serine + L-Homocysteine <=> L-Cystathionine + H2O (R01290, EC 4.2.1.22). Catalysed by cystathionine beta-synthase: 121870017.

## Adenine ribonucleotide biosynthesis, IMP => ADP,ATP (module M00049, complete in this genome)
1) IMP <=> N6-(1,2-Dicarboxyethyl)-AMP. GTP + IMP + L-Aspartate <=> GDP + Orthophosphate + N6-(1,2-Dicarboxyethyl)-AMP (R01135, EC 6.3.4.4). Catalysed by adenylosuccinate synthase: Adss (121872681).
2) N6-(1,2-Dicarboxyethyl)-AMP <=> AMP. N6-(1,2-Dicarboxyethyl)-AMP <=> Fumarate + AMP (R01083, EC 4.3.2.2). Catalysed by adenylosuccinate lyase: Adsl.
3) AMP => ADP. ATP + AMP <=> 2 ADP (R00127, EC 2.7.4.3). Catalysed by adenylate kinase: Ak1 (121867305), Ak2 (121878267); adenylate kinase: Ak6 (121855813). Alternatively: Nucleoside triphosphate + AMP <=> NDP + ADP (R00333, EC 2.7.4.10). Catalysed by nucleoside-triphosphate--adenylate kinase: Ak3 (121877268).
4) ADP <=> ATP. ATP + NDP <=> ADP + Nucleoside triphosphate (R00331, EC 2.7.4.6). Catalysed by nucleoside-diphosphate kinase: 121853170, nmdyn-D7, 121870000, 121875207.

## Inositol phosphate metabolism, PI=> PIP2 => Ins(1,4,5)P3 => Ins(1,3,4,5)P4 (module M00130, complete in this genome)
1) 1-Phosphatidyl-D-myo-inositol <=> 1-Phosphatidyl-1D-myo-inositol 4-phosphate. ATP + 1-Phosphatidyl-D-myo-inositol <=> ADP + 1-Phosphatidyl-1D-myo-inositol 4-phosphate (R03361, EC 2.7.1.67). Catalysed by phosphatidylinositol 4-kinase A: Pi4KIIIalpha (121873824); phosphatidylinositol 4-kinase type 2: Pi4KIIalpha (121853179); phosphatidylinositol 4-kinase B: fwd (121874215).
2) 1-Phosphatidyl-1D-myo-inositol 4-phosphate <=> 1-Phosphatidyl-D-myo-inositol 4,5-bisphosphate. ATP + 1-Phosphatidyl-1D-myo-inositol 4-phosphate <=> ADP + 1-Phosphatidyl-D-myo-inositol 4,5-bisphosphate (R03469, EC 2.7.1.68). Catalysed by 1-phosphatidylinositol-4-phosphate 5-kinase: 121874613.
3) 1-Phosphatidyl-D-myo-inositol 4,5-bisphosphate <=> D-myo-Inositol 1,4,5-trisphosphate. 1-Phosphatidyl-D-myo-inositol 4,5-bisphosphate + H2O <=> D-myo-Inositol 1,4,5-trisphosphate + 1,2-Diacyl-sn-glycerol (R03435, EC 3.1.4.11). Catalysed by phosphatidylinositol phospholipase C, gamma-1: sl (121879670); phosphatidylinositol phospholipase C, delta: 121857175; phosphatidylinositol phospholipase C, beta: norpA (121857318), Plc21C (121866227); phosphatidylinositol phospholipase C, epsilon: 121867697.
4) D-myo-Inositol 1,4,5-trisphosphate <=> 1D-myo-Inositol 1,3,4,5-tetrakisphosphate. ATP + D-myo-Inositol 1,4,5-trisphosphate <=> ADP + 1D-myo-Inositol 1,3,4,5-tetrakisphosphate (R03433, EC 2.7.1.127). Catalysed by 1D-myo-inositol-triphosphate 3-kinase: IP3K2 (121860990), IP3K1 (121862377).

## Glycosaminoglycan biosynthesis, linkage tetrasaccharide (module M00057, complete in this genome)
1) [Protein]-L-serine <=> (Xyl)1 (Ser)1. UDP-D-xylose + [Protein]-L-serine <=> UDP + G00154 (R05925, EC 2.4.2.26). Catalysed by protein xylosyltransferase: 121853166.
2) (Xyl)1 (Ser)1 <=> (Gal)1 (Xyl)1 (Ser)1. UDP-D-galactose + G00154 <=> UDP + G00155 (R05926, EC 2.4.1.133). Catalysed by xylosylprotein 4-beta-galactosyltransferase: beta4GalT7 (121872064).
3) (Gal)1 (Xyl)1 (Ser)1 <=> (Gal)2 (Xyl)1 (Ser)1. UDP-D-galactose + G00155 <=> UDP + G00156 (R05927, EC 2.4.1.134). Catalysed by galactosylxylosylprotein 3-beta-galactosyltransferase: 121879271.
4) (Gal)2 (Xyl)1 (Ser)1 <=> (Gal)2 (GlcA)1 (Xyl)1 (Ser)1. UDP-D-glucuronate + G00156 <=> UDP + G00157 (R05928, EC 2.4.1.135). Catalysed by galactosylgalactosylxylosylprotein 3-beta-glucuronosyltransferase 3: GlcAT-I (121858830).

## Histidine degradation, histidine => N-formiminoglutamate => glutamate (module M00045, complete in this genome)
1) L-Histidine <=> Urocanate. L-Histidine <=> Urocanate + Ammonia (R01168, EC 4.3.1.3). Catalysed by histidine ammonia-lyase: 121860878.
2) Urocanate <=> 4-Imidazolone-5-propanoate. 4-Imidazolone-5-propanoate <=> Urocanate + H2O (R02914, EC 4.2.1.49). Catalysed by urocanate hydratase: 121862353.
3) 4-Imidazolone-5-propanoate <=> N-Formimino-L-glutamate. 4-Imidazolone-5-propanoate + H2O <=> N-Formimino-L-glutamate (R02288, EC 3.5.2.7). Catalysed by imidazolonepropionase: 121871776.
4) N-Formimino-L-glutamate <=> N-Formyl-L-glutamate. Reaction R02286. No gene is listed for this step.
5) N-Formyl-L-glutamate <=> L-Glutamate. Reaction R00525. No gene is listed for this step.
  Alternative to steps 4-5: N-Formimino-L-glutamate <=> L-Glutamate. 5-Formiminotetrahydrofolate + L-Glutamate <=> Tetrahydrofolate + N-Formimino-L-glutamate (R02287, EC 2.1.2.5). Catalysed by glutamate formiminotransferase / formiminotetrahydrofolate cyclodeaminase: 121854277.

## Glycine cleavage system (module M00621, complete in this genome)
1) Glycine + Lipoylprotein <=> [Protein]-S8-aminomethyldihydrolipoyllysine + CO2 (R03425, EC 1.4.4.2). Catalysed by glycine cleavage system P protein (glycine dehydrogenase): 121869061.
2) [Protein]-S8-aminomethyldihydrolipoyllysine + Tetrahydrofolate <=> Dihydrolipoylprotein + 5,10-Methylenetetrahydrofolate + Ammonia (R04125, EC 2.1.2.10). Catalysed by glycine cleavage system T protein (aminomethyltransferase): 121859071.
3) Dihydrolipoylprotein <=> Lipoylprotein. Dihydrolipoylprotein + NAD+ <=> Lipoylprotein + NADH + H+ (R03815, EC 1.8.1.4). Catalysed by dihydrolipoyl dehydrogenase: 121858271.
4) From the substrate of step 2: Glycine + Tetrahydrofolate <=> Ammonia + 5,10-Methylenetetrahydrofolate. Glycine + Tetrahydrofolate + NAD+ <=> 5,10-Methylenetetrahydrofolate + Ammonia + CO2 + NADH + H+ (R01221, EC 1.4.1.27). Catalysed by glycine cleavage system P protein (glycine dehydrogenase): 121869061; dihydrolipoyl dehydrogenase: 121858271; glycine cleavage system T protein (aminomethyltransferase): 121859071; glycine cleavage system H protein: ppl (121859983).

## Galactose degradation, Leloir pathway, galactose => alpha-D-glucose-1P (module M00632, complete in this genome)
1) D-Galactose <=> alpha-D-Galactose (R10619, EC 5.1.3.3). Catalysed by aldose 1-epimerase: 121865465.
2) alpha-D-Galactose <=> alpha-D-Galactose 1-phosphate. ATP + alpha-D-Galactose <=> ADP + alpha-D-Galactose 1-phosphate (R01092, EC 2.7.1.6). Catalysed by galactokinase: 121860938.
3) alpha-D-Galactose 1-phosphate + UDP-glucose <=> UDP-alpha-D-galactose + D-Glucose 1-phosphate. UDP-glucose + alpha-D-Galactose 1-phosphate <=> D-Glucose 1-phosphate + UDP-alpha-D-galactose (R00955, EC 2.7.7.12). Catalysed by UDPglucose--hexose-1-phosphate uridylyltransferase: Galt (121859568).
4) UDP-alpha-D-galactose <=> UDP-glucose. UDP-glucose <=> UDP-alpha-D-galactose (R00291, EC 5.1.3.2). Catalysed by UDP-glucose 4-epimerase: 121854806, 121868971, 121872375.

## Fatty acid biosynthesis, initiation (module M00082, complete in this genome)
1) Acetyl-CoA <=> Malonyl-CoA. ATP + Acetyl-CoA + HCO3- <=> ADP + Orthophosphate + Malonyl-CoA (R00742, EC 6.4.1.2). Catalysed by acetyl-CoA carboxylase / biotin carboxylase 1: ACC (121856599).
2) Malonyl-CoA <=> Malonyl-[acyl-carrier protein]. Malonyl-CoA + Acyl-carrier protein <=> CoA + Malonyl-[acyl-carrier protein] (R01626, EC 2.3.1.39, 2.3.1.85). Catalysed by [acyl-carrier-protein] S-malonyltransferase: beg (121876640); fatty acid synthase, animal type: 121856236.
3) From the substrate of step 1: Acetyl-CoA <=> Acetyl-[acyl-carrier protein]. Acetyl-CoA + Acyl-carrier protein <=> CoA + Acetyl-[acyl-carrier protein] (R01624, EC 2.3.1.85). Catalysed by fatty acid synthase, animal type: 121856236.
4) Acetyl-[acyl-carrier protein] + Malonyl-[acyl-carrier protein] <=> Acetoacetyl-[acp]. Reaction R04355 (121856236, 121867747), as in step 1 of module M00083.

## Triacylglycerol biosynthesis (module M00089, complete in this genome)
1) sn-Glycerol 3-phosphate <=> 1-Acyl-sn-glycerol 3-phosphate. sn-Glycerol 3-phosphate + Acyl-CoA <=> 1-Acyl-sn-glycerol 3-phosphate + CoA (R00851, EC 2.3.1.15). Catalysed by glycerol-3-phosphate O-acyltransferase 1/2: mino (121854787); glycerol-3-phosphate O-acyltransferase 3/4: Gpat4 (121857715), 121862243, 121862244, 121862304.
2) 1-Acyl-sn-glycerol 3-phosphate <=> Phosphatidate. Phosphatidate + CoA <=> 1-Acyl-sn-glycerol 3-phosphate + Acyl-CoA (R02241, EC 2.3.1.51). Catalysed by lysophosphatidate acyltransferase: 121868714; lysocardiolipin and lysophospholipid acyltransferase: 121867150; lysophospholipid acyltransferase 1/2: oys (121869103); lysophosphatidic acid acyltransferase / lysophosphatidylinositol acyltransferase: 121867613; lysophosphatidiate acyltransferase: 121861162.
3) Phosphatidate <=> 1,2-Diacyl-sn-glycerol. Phosphatidate + H2O <=> 1,2-Diacyl-sn-glycerol + Orthophosphate (R02239, EC 3.1.3.4). Catalysed by phospholipid phosphatase: 121860053, 121874290; phosphatidate phosphatase LPIN: Lpin (121861408).
4) 1,2-Diacyl-sn-glycerol <=> Triacylglycerol. Triacylglycerol + CoA <=> 1,2-Diacyl-sn-glycerol + Acyl-CoA (R02251, EC 2.3.1.20). Catalysed by diacylglycerol O-acyltransferase 1: mdy (121872706).

## UDP-GlcNAc biosynthesis, eukaryotes, Fru-6P => UDP-GlcNAc (module M00892, complete in this genome)
1) D-Fructose 6-phosphate <=> D-Glucosamine 6-phosphate. L-Glutamine + D-Fructose 6-phosphate <=> L-Glutamate + D-Glucosamine 6-phosphate (R00768, EC 2.6.1.16). Catalysed by glutamine---fructose-6-phosphate transaminase (isomerizing): 121867915.
2) D-Glucosamine 6-phosphate <=> N-Acetyl-D-glucosamine 6-phosphate. Acetyl-CoA + D-Glucosamine 6-phosphate <=> CoA + N-Acetyl-D-glucosamine 6-phosphate (R02058, EC 2.3.1.4). Catalysed by glucosamine-phosphate N-acetyltransferase: Gnpnat (121867719).
3) N-Acetyl-D-glucosamine 6-phosphate <=> N-Acetyl-alpha-D-glucosamine 1-phosphate (R08193, EC 5.4.2.3). Catalysed by phosphoacetylglucosamine mutase: nst (121876661).
4) N-Acetyl-alpha-D-glucosamine 1-phosphate <=> UDP-N-acetyl-alpha-D-glucosamine. UTP + N-Acetyl-alpha-D-glucosamine 1-phosphate <=> Diphosphate + UDP-N-acetyl-alpha-D-glucosamine (R00416, EC 2.7.7.23). Catalysed by UDP-N-acetylglucosamine/UDP-N-acetylgalactosamine diphosphorylase: mmy (121865198).

## Proline metabolism (module M00972, complete in this genome)
1) L-Ornithine <=> L-Glutamate 5-semialdehyde. L-Ornithine + 2-Oxoglutarate <=> L-Glutamate 5-semialdehyde + L-Glutamate (R00667, EC 2.6.1.13). Catalysed by ornithine--oxo-acid transaminase: Oat (121871889).
2) L-Glutamate 5-semialdehyde <=> (S)-1-Pyrroline-5-carboxylate. L-Glutamate 5-semialdehyde <=> (S)-1-Pyrroline-5-carboxylate + H2O (R03314). Non-enzymatic.
3) (S)-1-Pyrroline-5-carboxylate <=> L-Proline. L-Proline + NAD+ <=> (S)-1-Pyrroline-5-carboxylate + NADH + H+ (R01248, EC 1.5.1.2). Catalysed by pyrroline-5-carboxylate reductase: 121854508, 121861068. Alternatively: L-Proline + NADP+ <=> (S)-1-Pyrroline-5-carboxylate + NADPH + H+ (R01251, EC 1.5.1.2). Catalysed by pyrroline-5-carboxylate reductase: 121854508, 121861068.
4) L-Proline <=> (S)-1-Pyrroline-5-carboxylate. L-Proline + Quinone <=> (S)-1-Pyrroline-5-carboxylate + Hydroquinone (R01253, EC 1.5.5.2). Catalysed by proline dehydrogenase: 121854911.

## GPI-anchor remodeling (module M00983, complete in this genome)
1) C22970 <=> C22971. C22970 + H2O <=> C22971 + Hexadecanoic acid (R13398, EC 3.-.-.-). Catalysed by GPI inositol-deacylase: 121864652.
2) C22971 <=> C22963. C22971 + H2O <=> C22963 + Ethanolamine phosphate (R13399, EC 3.1.-.-). Catalysed by ethanolamine phosphate phosphodiesterase: PGAP5 (121871092).
3) C22963 <=> C22964. C22963 + H2O <=> C22964 + Unsaturated fatty acid (R13394, EC 3.1.1.-). Catalysed by post-GPI attachment to proteins factor 3: PGAP3 (121858405).
4) C22964 <=> C22965. C22964 + Stearoyl-CoA <=> C22965 + CoA (R13396, EC 2.3.1.-). Catalysed by post-GPI attachment to proteins factor 2: 121874189, 121877393.

## Serine biosynthesis, glycerate-3P => serine (module M00020, complete in this genome)
1) 3-Phospho-D-glycerate <=> 3-Phosphonooxypyruvate. 3-Phospho-D-glycerate + NAD+ <=> 3-Phosphonooxypyruvate + NADH + H+ (R01513, EC 1.1.1.95). Catalysed by D-3-phosphoglycerate dehydrogenase / 2-oxoglutarate reductase: 121868236.
2) 3-Phosphonooxypyruvate <=> O-Phospho-L-serine. O-Phospho-L-serine + 2-Oxoglutarate <=> 3-Phosphonooxypyruvate + L-Glutamate (R04173, EC 2.6.1.52). Catalysed by phosphoserine aminotransferase: 121876925.
3) O-Phospho-L-serine <=> L-Serine. O-Phospho-L-serine + H2O <=> L-Serine + Orthophosphate (R00582, EC 3.1.3.3). Catalysed by phosphoserine phosphatase: aay (121860734).

## GABA (gamma-Aminobutyrate) shunt (module M00027, complete in this genome)
1) L-Glutamate <=> 4-Aminobutanoate. L-Glutamate <=> 4-Aminobutanoate + CO2 (R00261, EC 4.1.1.15). Catalysed by glutamate decarboxylase: Gad1 (121861998).
2) 4-Aminobutanoate <=> Succinate semialdehyde. 4-Aminobutanoate + 2-Oxoglutarate <=> Succinate semialdehyde + L-Glutamate (R01648, EC 2.6.1.19). Catalysed by 4-aminobutyrate aminotransferase / (S)-3-amino-2-methylpropionate transaminase: Gabat (121872008).
3) Succinate semialdehyde <=> Succinate. Succinate semialdehyde + NAD+ + H2O <=> Succinate + NADH + H+ (R00713, EC 1.2.1.24). Catalysed by succinate-semialdehyde dehydrogenase: Ssadh (121858314), 121879299.

## C10-C20 isoprenoid biosynthesis, non-plant eukaryotes (module M00367, complete in this genome)
1) Dimethylallyl diphosphate + Isopentenyl diphosphate <=> Geranyl diphosphate. Dimethylallyl diphosphate + Isopentenyl diphosphate <=> Diphosphate + Geranyl diphosphate (R01658, EC 2.5.1.1). Catalysed by farnesyl diphosphate synthase: Fpps (121872984); geranylgeranyl diphosphate synthase, type III: qm (121864206).
2) Geranyl diphosphate + Isopentenyl diphosphate <=> trans,trans-Farnesyl diphosphate. Geranyl diphosphate + Isopentenyl diphosphate <=> Diphosphate + trans,trans-Farnesyl diphosphate (R02003, EC 2.5.1.10). Catalysed by farnesyl diphosphate synthase: Fpps; geranylgeranyl diphosphate synthase, type III: qm.
3) trans,trans-Farnesyl diphosphate + Isopentenyl diphosphate <=> Geranylgeranyl diphosphate. trans,trans-Farnesyl diphosphate + Isopentenyl diphosphate <=> Diphosphate + Geranylgeranyl diphosphate (R02061, EC 2.5.1.29). Catalysed by geranylgeranyl diphosphate synthase, type III: qm.

## Inositol phosphate metabolism, Ins(1,3,4)P3 => phytate (module M00132, complete in this genome)
1) 1D-myo-Inositol 1,3,4-trisphosphate <=> 1D-myo-Inositol 1,3,4,6-tetrakisphosphate. ATP + 1D-myo-Inositol 1,3,4-trisphosphate <=> ADP + 1D-myo-Inositol 1,3,4,6-tetrakisphosphate (R03429, EC 2.7.1.159). Catalysed by inositol-1,3,4-trisphosphate 5/6-kinase / inositol-tetrakisphosphate 1-kinase: 121861033.
2) 1D-myo-Inositol 1,3,4,6-tetrakisphosphate <=> 1D-myo-Inositol 1,3,4,5,6-pentakisphosphate. ATP + 1D-myo-Inositol 1,3,4,6-tetrakisphosphate <=> ADP + 1D-myo-Inositol 1,3,4,5,6-pentakisphosphate (R03478, EC 2.7.1.140). Catalysed by inositol-polyphosphate multikinase: Ipk2 (121876450).
3) 1D-myo-Inositol 1,3,4,5,6-pentakisphosphate <=> Phytic acid. Phytic acid + ADP <=> 1D-myo-Inositol 1,3,4,5,6-pentakisphosphate + ATP (R05202, EC 2.7.1.158). Catalysed by inositol-pentakisphosphate 2-kinase: 121855251.

## Glycosaminoglycan biosynthesis, chondroitin sulfate backbone (module M00058, complete in this genome)
1) (Gal)2 (GlcA)1 (Xyl)1 (Ser)1 <=> (Gal)2 (GalNAc)1 (GlcA)1 (Xyl)1 (Ser)1. UDP-N-acetyl-D-galactosamine + G00157 <=> UDP + G00158 (R05929, EC 2.4.1.174). Catalysed by chondroitin sulfate N-acetylgalactosaminyltransferase 1/2: 121854961, 121857077, 121857246, 121861079, 121862361.
2) (Gal)2 (GalNAc)1 (GlcA)1 (Xyl)1 (Ser)1 <=> (Gal)2 (GalNAc)1 (GlcA)2 (Xyl)1 (Ser)1. UDP-D-glucuronate + G00158 <=> UDP + G00159 (R05931, EC 2.4.1.226). Catalysed by chondroitin polymerizing factor: Chpf (121869656); chondroitin sulfate synthase: Chsy (121854710).
3) (Gal)2 (GalNAc)1 (GlcA)2 (Xyl)1 (Ser)1 <=> (Gal)2 (GalNAc)2 (GlcA)2 (Xyl)1 (Ser)1. UDP-N-acetyl-D-galactosamine + G00159 <=> UDP + G00160 (R05932, EC 2.4.1.175). Catalysed by chondroitin polymerizing factor: Chpf; chondroitin sulfate synthase: Chsy.

## Glycosaminoglycan biosynthesis, heparan sulfate backbone (module M00059, complete in this genome)
1) (Gal)2 (GlcA)1 (Xyl)1 (Ser)1 <=> (Gal)2 (GlcA)1 (GlcNAc)1 (Xyl)1 (Ser)1. UDP-N-acetyl-D-glucosamine + G00157 <=> UDP + G00162 (R05930, EC 2.4.1.223). Catalysed by alpha-1,4-N-acetylglucosaminyltransferase EXTL3: botv (121874923).
2) (Gal)2 (GlcA)1 (GlcNAc)1 (Xyl)1 (Ser)1 <=> (Gal)2 (GlcA)2 (GlcNAc)1 (Xyl)1 (Ser)1. UDP-D-glucuronate + G00162 <=> UDP + G00163 (R05935, EC 2.4.1.225). Catalysed by glucuronyl/N-acetylglucosaminyl transferase EXT1: 121869478; glucuronyl/N-acetylglucosaminyl transferase EXT2: sotv (121864489).
3) (Gal)2 (GlcA)2 (GlcNAc)1 (Xyl)1 (Ser)1 <=> (Gal)2 (GlcA)2 (GlcNAc)2 (Xyl)1 (Ser)1. UDP-N-acetyl-D-glucosamine + G00163 <=> UDP + G00164 (R05936, EC 2.4.1.224). Catalysed by alpha-1,4-N-acetylglucosaminyltransferase EXTL3: botv.

## Proline biosynthesis, glutamate => proline (module M00015, complete in this genome)
1) L-Glutamate <=> L-Glutamyl 5-phosphate. ATP + L-Glutamate <=> ADP + L-Glutamyl 5-phosphate (R00239, EC 2.7.2.11). Catalysed by delta-1-pyrroline-5-carboxylate synthetase: P5CS (121857097).
2) L-Glutamyl 5-phosphate <=> L-Glutamate 5-semialdehyde. L-Glutamate 5-semialdehyde + Orthophosphate + NADP+ <=> L-Glutamyl 5-phosphate + NADPH + H+ (R03313, EC 1.2.1.41). Catalysed by delta-1-pyrroline-5-carboxylate synthetase: P5CS.
3) L-Glutamate 5-semialdehyde <=> (S)-1-Pyrroline-5-carboxylate. L-Glutamate 5-semialdehyde <=> (S)-1-Pyrroline-5-carboxylate + H2O (R03314). Non-enzymatic.
4) (S)-1-Pyrroline-5-carboxylate <=> L-Proline. Reaction R01251 (121854508, 121861068), as in step 3 of module M00972.

## Acylglycerol degradation (module M00098, complete in this genome)
1) Triacylglycerol <=> 1,2-Diacyl-sn-glycerol. Triacylglycerol + H2O <=> 1,2-Diacyl-sn-glycerol + Fatty acid (R02250, EC 3.1.1.3). Catalysed by bile salt-stimulated lipase: 121869532; pancreatic triacylglycerol lipase: 121855930, 121862344, 121868999, 121869569, 121874904; pancreatic lipase-related protein 1: 121855929, 121855931; pancreatic lipase-related protein 2: 121880487.
